One subsystem of blankName (saracardoso/Metabolic_Models), a genome-scale metabolic model of Homo sapiens: 84 reactions and 69 genes.

1. MAR07274, EC 2.4.1.258
   dolichyl-phosphate-D-mannose + G00006 → dolichyl-phosphate + G10595 + H+  (endoplasmic reticulum)
   Genes: ALG3
   KEGG R06258; MetaNetX MNXR110092

2. MAR07261, EC 2.4.1.256
   dolichyl-phosphate + H2O → dolichol + Pi  (endoplasmic reticulum)
   Genes: ALG10
   KEGG R04861; MetaNetX MNXR109172, MNXR97724

3. Dolichol Diffusion, Human (Uterus), EC 3.6.1.43
   dolichol [endoplasmic reticulum] ⇌ dolichol [cytosol]
   MetaNetX MNXR97704

4. MAR07263, EC 2.7.1.108
   CTP + dolichol → CDP + dolichyl-phosphate + H+  (cytosol)
   Genes: DOLK
   KEGG R01018; MetaNetX MNXR106791

5. MAR07264, EC 2.7.8.15
   dolichyl-phosphate + UDP-N-acetylglucosamine → N-acetyl-D-glucosaminyldiphosphodolichol + UMP  (cytosol)
   Genes: DPAGT1
   KEGG R05969; MetaNetX MNXR106786

6. MAR07265, EC 2.4.1.141
   N-acetyl-D-glucosaminyldiphosphodolichol + UDP-N-acetylglucosamine → H+ + N,N-chitobiosyldiphosphodolichol + UDP  (cytosol)
   Genes: ALG13 or ALG14
   KEGG R05970; MetaNetX MNXR100208

7. MAR07266, EC 2.4.1.142
   GDP-mannose + N,N-chitobiosyldiphosphodolichol → beta-D-mannosyldiacetylchitobiosyldiphosphodolichol + GDP + H+  (cytosol)
   Genes: ALG1
   KEGG R05972; MetaNetX MNXR108930

8. MAR07267, EC 2.4.1.132
   beta-D-mannosyldiacetylchitobiosyldiphosphodolichol + GDP-mannose → alpha-D-mannosyl-beta-D-mannosyl-diacetylchitobiosyldiphosphodolichol + GDP + H+  (cytosol)
   Genes: ALG2
   KEGG R05002; MetaNetX MNXR109280

9. MAR07268, EC 2.4.1.257
   alpha-D-mannosyl-beta-D-mannosyl-diacetylchitobiosyldiphosphodolichol + GDP-mannose → G00005 + GDP + H+  (cytosol)
   Genes: ALG2
   KEGG R06238; MetaNetX MNXR110084

10. MAR07269, EC 2.4.1.131
   G00005 + GDP-mannose → G10526 + GDP + H+  (cytosol)
   Genes: ALG11
   KEGG R06127; MetaNetX MNXR110030

11. MAR07270, EC 2.4.1.131
   G10526 + GDP-mannose → G00006 + GDP + H+  (cytosol)
   Genes: ALG11
   KEGG R06128; MetaNetX MNXR110031

12. MAR07271, EC 2.4.1.83
   dolichyl-phosphate + GDP-mannose → dolichyl-phosphate-D-mannose + GDP  (cytosol)
   Genes: (DPM1 and DPM2 and DPM3) or ALG12
   KEGG R01009; MetaNetX MNXR106788

13. UDPglucose:Dolichyl-Phosphate Beta-D-Glucosyltransferase (Liver), EC 2.4.1.117
   dolichyl-phosphate + UDP-glucose → UDP + dolichyl-D-glucosyl-phosphate  (cytosol)
   Genes: ALG5
   Evidence: PMID 8280060
   MetaNetX MNXR105050

14. Dolichyl Beta-D-Glucosyl Phosphate Flippase (Liver)
   dolichyl-D-glucosyl-phosphate [cytosol] → dolichyl-D-glucosyl-phosphate [endoplasmic reticulum]
   Evidence: PMID 12137737
   MetaNetX MNXR97697

15. MAR07279, EC 2.4.1.267
   dolichyl-D-glucosyl-phosphate + G00007 → dolichyl-phosphate + G10598 + H+  (endoplasmic reticulum)
   Genes: ALG6
   KEGG R06262; MetaNetX MNXR110096

16. MAR07278, EC 2.4.1.117
   dolichyl-phosphate + UDP-glucose → dolichyl-D-glucosyl-phosphate + UDP  (endoplasmic reticulum)
   Genes: ALG5
   KEGG R01005; MetaNetX MNXR106784

17. MAR07280, EC 2.4.1.265
   dolichyl-D-glucosyl-phosphate + G10598 → dolichyl-phosphate + G10599 + H+  (endoplasmic reticulum)
   Genes: ALG8
   KEGG R06263; MetaNetX MNXR110097

18. MAR07281, EC 2.4.1.256
   dolichyl-D-glucosyl-phosphate + G10599 → (Glc)3 (GlcNAc)2 (Man)9 (PP-Dol)1 + dolichyl-phosphate + H+  (endoplasmic reticulum)
   Genes: ALG10 or ALG10B or ALG8
   KEGG R06264; MetaNetX MNXR110098

19. MAR07285, EC 2.4.99.18
   (Glc)3 (GlcNAc)2 (Man)9 (PP-Dol)1 + [protein]-L-asparagine → (alpha-D-Glucosyl)3-(alpha-D-mannosyl)8-beta-D-mannosyl-diacetylchitobiosyl-L-asparagine (protein) + dolichyl-diphosphate + H+  (endoplasmic reticulum)
   Genes: (RPN2 and DAD1 and STT3A and RPN1 and DDOST) or (TUSC3 and RPN2 and DAD1 and STT3B and RPN1 and DDOST)
   MetaNetX MNXR97691

20. MAR07286, EC 3.2.1.106
   (alpha-D-Glucosyl)3-(alpha-D-mannosyl)8-beta-D-mannosyl-diacetylchitobiosyl-L-asparagine (protein) + H2O → (alpha-D-Glucosyl)2-(alpha-D-mannosyl)8-beta-D-mannosyl-diacetylchitobiosyl-L-asparagine (protein) + glucose  (endoplasmic reticulum)
   Genes: MOGS
   MetaNetX MNXR101502

21. MAR07287, EC 3.2.1.84
   (alpha-D-Glucosyl)2-(alpha-D-mannosyl)8-beta-D-mannosyl-diacetylchitobiosyl-L-asparagine (protein) + H2O → (alpha-D-Glucosyl)-(alpha-D-mannosyl)8-beta-D-mannosyl-diacetylchitobiosyl-L-asparagine (protein) + glucose  (endoplasmic reticulum)
   Genes: GANAB
   MetaNetX MNXR101506

22. MAR07288
   (alpha-D-Glucosyl)-(alpha-D-mannosyl)8-beta-D-mannosyl-diacetylchitobiosyl-L-asparagine (protein) + H2O → glucosyl-(alpha-D-mannosyl)7-beta-D-mannosyl-diacetylchitobiosyl-L-asparagine, isoform C (protein) + mannose  (endoplasmic reticulum)
   MetaNetX MNXR101381

23. MAR07291, EC 3.2.1.113
   glucosyl-(alpha-D-mannosyl)7-beta-D-mannosyl-diacetylchitobiosyl-L-asparagine, isoform C (protein) + H2O → glucosyl-(alpha-D-mannosyl)6-beta-D-mannosyl-diacetylchitobiosyl-L-asparagine (protein) + mannose  (endoplasmic reticulum)
   Genes: MAN1A1 or MAN1C1 or MAN1B1 or MAN1A2
   MetaNetX MNXR101378

24. MAR07289, EC 3.2.1.113
   (alpha-D-Glucosyl)-(alpha-D-mannosyl)8-beta-D-mannosyl-diacetylchitobiosyl-L-asparagine (protein) + H2O → glucosyl-(alpha-D-mannosyl)7-beta-D-mannosyl-diacetylchitobiosyl-L-asparagine, isoform B (protein) + mannose  (endoplasmic reticulum)
   Genes: MAN1A1 or MAN1C1 or MAN1B1 or MAN1A2
   MetaNetX MNXR101379 Closed in the default model.

25. MAR07292
   glucosyl-(alpha-D-mannosyl)7-beta-D-mannosyl-diacetylchitobiosyl-L-asparagine, isoform B (protein) + H2O → glucosyl-(alpha-D-mannosyl)6-beta-D-mannosyl-diacetylchitobiosyl-L-asparagine (protein) + mannose  (endoplasmic reticulum)
   MetaNetX MNXR101380 Closed in the default model.

26. MAR07290
   (alpha-D-Glucosyl)-(alpha-D-mannosyl)8-beta-D-mannosyl-diacetylchitobiosyl-L-asparagine (protein) + H2O → (alpha-D-mannosyl)8-beta-D-mannosyl-diacetylchitobiosyl-L-asparagine (protein) + glucose  (endoplasmic reticulum)
   MetaNetX MNXR101511 Closed in the default model.

27. MAR07293, EC 3.2.1.113
   (alpha-D-mannosyl)8-beta-D-mannosyl-diacetylchitobiosyl-L-asparagine (protein) + H2O → (alpha-D-mannosyl)7-beta-D-mannosyl-diacetylchitobiosyl-L-asparagine, isoform B (protein) + mannose  (endoplasmic reticulum)
   Genes: MAN1A1 or MAN1C1 or MAN1B1 or MAN1A2
   MetaNetX MNXR101652 Closed in the default model.

28. MAR08691
   dolichyl-diphosphate + H2O → dolichyl-phosphate + H+ + Pi  (endoplasmic reticulum)
   Genes: DOLPP1
   KEGG R01004; MetaNetX MNXR106783

29. MAR08692
   dolichyl-D-glucosyl-phosphate + H2O → dolichyl-phosphate + glucose + H+  (endoplasmic reticulum)
   MetaNetX MNXR97703 Closed in the default model.

30. MAR07275, EC 2.4.1.259
   dolichyl-phosphate-D-mannose + G10595 → dolichyl-phosphate + G10596 + H+  (endoplasmic reticulum)
   Genes: (DPM1 and DPM2 and DPM3) or ALG9
   KEGG R06259; MetaNetX MNXR110093

31. MAR07276, EC 2.4.1.260
   dolichyl-phosphate-D-mannose + G10596 → dolichyl-phosphate + G10597 + H+  (endoplasmic reticulum)
   Genes: ALG12 or ALG3
   KEGG R06260; MetaNetX MNXR110094

32. MAR07277, EC 2.4.1.261
   dolichyl-phosphate-D-mannose + G10597 → dolichyl-phosphate + G00007 + H+  (endoplasmic reticulum)
   Genes: ALG9
   KEGG R06261; MetaNetX MNXR110095

33. MAR07301
   (alpha-D-Glucosyl)3-(alpha-D-mannosyl)8-beta-D-mannosyl-diacetylchitobiosyl-L-asparagine (protein) + 4 H2O → (alpha-D-mannosyl)7-beta-D-mannosyl-diacetylchitobiosyl-L-asparagine, isoform A (protein) + 3 glucose + mannose  (Golgi apparatus)
   MetaNetX MNXR97928 Closed in the default model.

34. MAR07310, EC 3.2.1.113
   (alpha-D-mannosyl)7-beta-D-mannosyl-diacetylchitobiosyl-L-asparagine, isoform A (protein) + H2O → (alpha-D-mannosyl)6-beta-D-mannosyl-diacetylchitobiosyl-L-asparagine (protein) (A) + mannose  (Golgi apparatus)
   Genes: MAN1A1 or MAN1C1 or MAN1B1 or MAN1A2
   MetaNetX MNXR101646 Closed in the default model.

35. MAR07315, EC 3.2.1.113
   (alpha-D-mannosyl)6-beta-D-mannosyl-diacetylchitobiosyl-L-asparagine (protein) (A) + H2O → (alpha-D-mannosyl)5-beta-D-mannosyl-diacetylchitobiosyl-L-asparagine (protein) (C) + mannose  (Golgi apparatus)
   Genes: MAN1A1 or MAN1C1 or MAN1B1 or MAN1A2
   MetaNetX MNXR101644 Closed in the default model.

36. MAR07320, EC 3.2.1.113
   (alpha-D-mannosyl)5-beta-D-mannosyl-diacetylchitobiosyl-L-asparagine (protein) (C) + H2O → (alpha-D-mannosyl)4-beta-D-mannosyl-diacetylchitobiosyl-L-asparagine (protein) + mannose  (Golgi apparatus)
   Genes: MAN1A1 or MAN1C1 or MAN1B1 or MAN1A2
   MetaNetX MNXR101638 Closed in the default model.

37. MAR07323, EC 2.4.1.101
   (alpha-D-mannosyl)4-beta-D-mannosyl-diacetylchitobiosyl-L-asparagine (protein) + UDP-N-acetylglucosamine → H+ + nm4masn + UDP  (Golgi apparatus)
   Genes: MGAT1
   MetaNetX MNXR101288

38. MAR07324, EC 3.2.1.114
   2 H2O + nm4masn → 2 mannose + nm2masn  (Golgi apparatus)
   Genes: MAN2A1 or MAN2A2
   MetaNetX MNXR101283

39. MAR07325, EC 2.4.1.143
   nm2masn + UDP-N-acetylglucosamine → H+ + n2m2masn + UDP  (Golgi apparatus)
   Genes: MGAT2
   MetaNetX MNXR101310

40. MAR07326, EC 2.4.1.144
   n2m2masn + UDP-N-acetylglucosamine → H+ + n2m2nmasn + UDP  (Golgi apparatus)
   Genes: MGAT3
   KEGG R05986; MetaNetX MNXR101293, MNXR109977

41. MAR07327, EC 2.4.1.145
   n2m2masn + UDP-N-acetylglucosamine → G00020 + H+ + UDP  (Golgi apparatus)
   Genes: MGAT4A or MGAT4B or MGAT4C
   KEGG R05987; MetaNetX MNXR109978

42. MAR07328, EC 2.4.1.155
   G00020 + UDP-N-acetylglucosamine → G00021 + H+ + UDP  (Golgi apparatus)
   Genes: MGAT5
   KEGG R05991; MetaNetX MNXR109982

43. MAR07329, EC 2.4.1.201
   G00021 + UDP-N-acetylglucosamine → G00022 + H+ + UDP  (Golgi apparatus)
   Genes: MGAT4C
   Evidence: PMID 10570912
   KEGG R05992; MetaNetX MNXR109983

44. MAR07332, EC 2.4.1.68
   GDP-L-fucose + n2m2masn → fn2m2masn + GDP + H+  (Golgi apparatus)
   Genes: FUT8
   MetaNetX MNXR99085

45. MAR07333, EC 2.4.1.38
   fn2m2masn + 2 UDP-galactose → 2 H+ + l2fn2m2masn + 2 UDP  (Golgi apparatus)
   Genes: B4GALT1 or B4GALT2 or B4GALT5 or B4GALT3
   MetaNetX MNXR99822

46. MAR07334, EC 2.4.99.1
   2 CMP-N-acetylneuraminate + l2fn2m2masn → 2 CMP + 2 H+ + PA6  (Golgi apparatus)
   Genes: ST6GAL1 or ST6GAL2
   MetaNetX MNXR104148

47. MAR08693, EC 2.4.1.145
   n2m2masn + UDP-N-acetylglucosamine → H+ + n3m2masn + UDP  (Golgi apparatus)
   Genes: MGAT4A or MGAT4B or MGAT4C
   MetaNetX MNXR101292

48. MAR08694, EC 2.4.1.155
   n3m2masn + UDP-N-acetylglucosamine → H+ + n4m2masn + UDP  (Golgi apparatus)
   Genes: MGAT5
   MetaNetX MNXR101308

49. MAR08695
   n4m2masn + UDP-N-acetylglucosamine → H+ + n5m2masn + UDP  (Golgi apparatus)
   MetaNetX MNXR101304

50. MAR07313, EC 3.2.1.113
   (alpha-D-mannosyl)7-beta-D-mannosyl-diacetylchitobiosyl-L-asparagine, isoform A (protein) + H2O → (alpha-D-mannosyl)6-beta-D-mannosyl-diacetylchitobiosyl-L-asparagine (protein) (C) + mannose  (Golgi apparatus)
   Genes: MAN1A1 or MAN1C1 or MAN1B1 or MAN1A2
   MetaNetX MNXR101649 Closed in the default model.

51. MAR07319, EC 3.2.1.113
   (alpha-D-mannosyl)6-beta-D-mannosyl-diacetylchitobiosyl-L-asparagine (protein) (C) + H2O → (alpha-D-mannosyl)5-beta-D-mannosyl-diacetylchitobiosyl-L-asparagine (protein) (C) + mannose  (Golgi apparatus)
   Genes: MAN1A1 or MAN1C1 or MAN1B1 or MAN1A2
   MetaNetX MNXR101645 Closed in the default model.

52. MAR07302
   (alpha-D-Glucosyl)2-(alpha-D-mannosyl)8-beta-D-mannosyl-diacetylchitobiosyl-L-asparagine (protein) + 3 H2O → (alpha-D-mannosyl)7-beta-D-mannosyl-diacetylchitobiosyl-L-asparagine, isoform A (protein) + 2 glucose + mannose  (Golgi apparatus)
   MetaNetX MNXR97927 Closed in the default model.

53. MAR07303
   (alpha-D-Glucosyl)-(alpha-D-mannosyl)8-beta-D-mannosyl-diacetylchitobiosyl-L-asparagine (protein) + 2 H2O → (alpha-D-mannosyl)7-beta-D-mannosyl-diacetylchitobiosyl-L-asparagine, isoform A (protein) + glucose + mannose  (Golgi apparatus)
   MetaNetX MNXR97926 Closed in the default model.

54. MAR07304
   glucosyl-(alpha-D-mannosyl)7-beta-D-mannosyl-diacetylchitobiosyl-L-asparagine, isoform C (protein) + 2 H2O → (alpha-D-mannosyl)6-beta-D-mannosyl-diacetylchitobiosyl-L-asparagine (protein) (C) + glucose + mannose  (Golgi apparatus)
   MetaNetX MNXR97929 Closed in the default model.

55. MAR07305
   glucosyl-(alpha-D-mannosyl)7-beta-D-mannosyl-diacetylchitobiosyl-L-asparagine, isoform B (protein) + 2 H2O → (alpha-D-mannosyl)6-beta-D-mannosyl-diacetylchitobiosyl-L-asparagine (protein) (B2) + glucose + mannose  (Golgi apparatus)
   MetaNetX MNXR97930 Closed in the default model.

56. MAR07317, EC 3.2.1.113
   (alpha-D-mannosyl)6-beta-D-mannosyl-diacetylchitobiosyl-L-asparagine (protein) (B2) + H2O → (alpha-D-mannosyl)5-beta-D-mannosyl-diacetylchitobiosyl-L-asparagine (protein) (B1) + mannose  (Golgi apparatus)
   Genes: MAN1A1 or MAN1C1 or MAN1B1 or MAN1A2
   MetaNetX MNXR101642 Closed in the default model.

57. MAR07321, EC 3.2.1.113
   (alpha-D-mannosyl)5-beta-D-mannosyl-diacetylchitobiosyl-L-asparagine (protein) (B1) + H2O → (alpha-D-mannosyl)4-beta-D-mannosyl-diacetylchitobiosyl-L-asparagine (protein) + mannose  (Golgi apparatus)
   Genes: MAN1A1 or MAN1C1 or MAN1B1 or MAN1A2
   MetaNetX MNXR101639

58. MAR07318, EC 3.2.1.113
   (alpha-D-mannosyl)6-beta-D-mannosyl-diacetylchitobiosyl-L-asparagine (protein) (B2) + H2O → (alpha-D-mannosyl)5-beta-D-mannosyl-diacetylchitobiosyl-L-asparagine (protein) (B2) + mannose  (Golgi apparatus)
   Genes: MAN1A1 or MAN1C1 or MAN1B1 or MAN1A2
   MetaNetX MNXR101643 Closed in the default model.

59. MAR07322, EC 3.2.1.113
   (alpha-D-mannosyl)5-beta-D-mannosyl-diacetylchitobiosyl-L-asparagine (protein) (B2) + H2O → (alpha-D-mannosyl)4-beta-D-mannosyl-diacetylchitobiosyl-L-asparagine (protein) + mannose  (Golgi apparatus)
   Genes: MAN1A1 or MAN1C1 or MAN1B1 or MAN1A2
   MetaNetX MNXR101640 Closed in the default model.

60. MAR07306
   glucosyl-(alpha-D-mannosyl)6-beta-D-mannosyl-diacetylchitobiosyl-L-asparagine (protein) + 2 H2O → (alpha-D-mannosyl)5-beta-D-mannosyl-diacetylchitobiosyl-L-asparagine (protein) (B1) + glucose + mannose  (Golgi apparatus)
   MetaNetX MNXR97931

61. MAR07308, EC 3.2.1.113
   (alpha-D-mannosyl)8-beta-D-mannosyl-diacetylchitobiosyl-L-asparagine (protein) + H2O → (alpha-D-mannosyl)7-beta-D-mannosyl-diacetylchitobiosyl-L-asparagine, isoform A (protein) + mannose  (Golgi apparatus)
   Genes: MAN1A1 or MAN1C1 or MAN1B1 or MAN1A2
   MetaNetX MNXR101651 Closed in the default model.

62. MAR07309, EC 3.2.1.113
   (alpha-D-mannosyl)8-beta-D-mannosyl-diacetylchitobiosyl-L-asparagine (protein) + H2O → (alpha-D-mannosyl)7-beta-D-mannosyl-diacetylchitobiosyl-L-asparagine, isoform C (protein) + mannose  (Golgi apparatus)
   Genes: MAN1A1 or MAN1C1 or MAN1B1 or MAN1A2
   MetaNetX MNXR101653 Closed in the default model.

63. MAR07314, EC 3.2.1.113
   (alpha-D-mannosyl)7-beta-D-mannosyl-diacetylchitobiosyl-L-asparagine, isoform C (protein) + H2O → (alpha-D-mannosyl)6-beta-D-mannosyl-diacetylchitobiosyl-L-asparagine (protein) (C) + mannose  (Golgi apparatus)
   Genes: MAN1A1 or MAN1C1 or MAN1B1 or MAN1A2
   MetaNetX MNXR101650 Closed in the default model.

64. MAR07311, EC 3.2.1.113
   (alpha-D-mannosyl)7-beta-D-mannosyl-diacetylchitobiosyl-L-asparagine, isoform B (protein) + H2O → (alpha-D-mannosyl)6-beta-D-mannosyl-diacetylchitobiosyl-L-asparagine (protein) (B1) + mannose  (Golgi apparatus)
   Genes: MAN1A1 or MAN1C1 or MAN1B1 or MAN1A2
   MetaNetX MNXR101647 Closed in the default model.

65. MAR07316, EC 3.2.1.113
   (alpha-D-mannosyl)6-beta-D-mannosyl-diacetylchitobiosyl-L-asparagine (protein) (B1) + H2O → (alpha-D-mannosyl)5-beta-D-mannosyl-diacetylchitobiosyl-L-asparagine (protein) (B1) + mannose  (Golgi apparatus)
   Genes: MAN1A1 or MAN1C1 or MAN1B1 or MAN1A2
   MetaNetX MNXR101641 Closed in the default model.

66. MAR07312, EC 3.2.1.113
   (alpha-D-mannosyl)7-beta-D-mannosyl-diacetylchitobiosyl-L-asparagine, isoform B (protein) + H2O → (alpha-D-mannosyl)6-beta-D-mannosyl-diacetylchitobiosyl-L-asparagine (protein) (B2) + mannose  (Golgi apparatus)
   Genes: MAN1A1 or MAN1C1 or MAN1B1 or MAN1A2
   MetaNetX MNXR101648 Closed in the default model.

67. MAR07580, EC 3.2.1.51
   H2O + PA6 → 6-deoxy-L-galactose + de-Fuc form of PA6  (extracellular)
   Genes: FUCA2 or FUCA1
   MetaNetX MNXR99684 Closed in the default model.

68. MAR07582, EC 3.2.1.51
   H2O + PA6 → 6-deoxy-L-galactose + de-Fuc form of PA6  (lysosome)
   Genes: FUCA2 or FUCA1
   MetaNetX MNXR99684 Closed in the default model.

69. MAR07574, EC 3.5.1.26
   de-Fuc form of PA6 + H2O → [protein]-L-asparagine + de-Fuc form of PA6 (wo peptide linkage)  (lysosome)
   Genes: AGA
   MetaNetX MNXR100045

70. MAR07575, EC 3.2.1.96
   de-Fuc form of PA6 (wo peptide linkage) + H2O → de-Fuc, GlcNAc removed PA6 (wo peptide linkage) + N-acetylglucosamine  (lysosome)
   Genes: ENGASE
   MetaNetX MNXR97919

71. MAR07576, EC 3.4.16.5, 3.2.1.18, 3.2.1.23
   de-Fuc, GlcNAc removed PA6 (wo peptide linkage) + 2 H2O → l2n2m2mn + 2 N-acetylneuraminate  (lysosome)
   Genes: CTSA or NEU2 or NEU3 or GLB1 or NEU4 or NEU1
   MetaNetX MNXR104385

72. MAR07577, EC 3.1.6.4, 3.2.1.18, 3.2.1.23, 3.4.16.5
   2 H2O + l2n2m2mn → 2 galactose + n2m2mn  (lysosome)
   Genes: CTSA and GALNS and GLB1 and NEU1
   MetaNetX MNXR99944

73. MAR07578, EC 3.2.1.52
   2 H2O + n2m2mn → (alpha-D-mannosyl)2-beta-D-mannosyl-N-acetylglucosamine + 2 N-acetylglucosamine  (lysosome)
   Genes: HEXB or HEXD or HEXA
   MetaNetX MNXR95629

74. MAR07428, EC 3.2.1.24
   (alpha-D-mannosyl)2-beta-D-mannosyl-N-acetylglucosamine + 2 H2O → beta-1,4-mannose-N-acetylglucosamine + 2 mannose  (lysosome)
   Genes: MAN2B2 or MAN2B1 or MAN2C1
   MetaNetX MNXR96148

75. MAR07429, EC 3.2.1.25
   beta-1,4-mannose-N-acetylglucosamine + H2O → mannose + N-acetylglucosamine  (lysosome)
   Genes: MANBA
   MetaNetX MNXR96372

76. MAR07585, EC 3.5.1.26
   H2O + n2m2nmasn → [protein]-L-asparagine + n2m2nm  (lysosome)
   Genes: AGA
   MetaNetX MNXR100043

77. MAR07586
   H2O + n2m2nm → n2m2nmn + N-acetylglucosamine  (lysosome)
   Genes: ENGASE
   MetaNetX MNXR97920

78. MAR07587, EC 3.2.1.52
   3 H2O + n2m2nmn → (alpha-D-mannosyl)2-beta-D-mannosyl-N-acetylglucosamine + 3 N-acetylglucosamine  (lysosome)
   Genes: HEXB or HEXD or HEXA
   MetaNetX MNXR95627

79. MAR01532, EC 2.5.1.10
   PPi + trans,trans,cis-geranyl-geranyl-pp ⇌ dimethylallyl-PP + farnesyl-PP  (cytosol)
   Genes: GGPS1 or FDPS
   Evidence: PMID 9741684, 9054372
   MetaNetX MNXR103887

80. Farnesyltranstransferase (Trans, Trans, Cis-Geranylgeranyl Diphosphate-Generating), EC 6.3.2.17
   farnesyl-PP + isopentenyl-pPP → PPi + trans,trans,cis-geranyl-geranyl-pp  (cytosol)
   MetaNetX MNXR99666 Closed in the default model.

81. MAR07254, EC 2.5.1.87
   16 isopentenyl-pPP + trans,trans,cis-geranyl-geranyl-pp → dehydrodolichol-diphosphate + 16 PPi  (cytosol)
   Genes: DHDDS
   KEGG R05556; MetaNetX MNXR100138, MNXR109678

82. MAR07258
   dehydrodolichol-diphosphate + H2O → dehydrodolichol-phosphate + H+ + Pi  (cytosol)
   MetaNetX MNXR97229

83. MAR07259
   dehydrodolichol-phosphate + H2O → dehydrodolichol + Pi  (cytosol)
   MetaNetX MNXR97232

84. MAR07260
   dehydrodolichol + H+ + NADPH → dolichol + NADP+  (cytosol)
   MetaNetX MNXR97235

Genes: GGPS1, FDPS, DHDDS, ALG10, DOLK, DPAGT1, ALG13, ALG14, ALG1, ALG2, ALG11, DPM1, DPM2, DPM3, ALG12, ALG3, ALG9, ALG5, ALG6, ALG8, ALG10B, RPN2, DAD1, STT3A, RPN1, DDOST, TUSC3, STT3B, MOGS, GANAB, MAN1A1, MAN1C1, MAN1B1, MAN1A2, MGAT1, MAN2A1, MAN2A2, MGAT2, MGAT3, MGAT4A, MGAT4B, MGAT4C, MGAT5, FUT8, B4GALT1, B4GALT2, B4GALT5, B4GALT3, ST6GAL1, ST6GAL2, MAN2B2, MAN2B1, MAN2C1, MANBA, AGA, ENGASE, CTSA, NEU2, NEU3, GLB1, NEU4, NEU1, GALNS, HEXB, HEXD, HEXA, FUCA2, FUCA1, DOLPP1

Subsystem: N-glycan metabolism